Gut microbiome atlas model msp_0109: Transport
Organism: [Clostridium] scindens 2 (metagenomic species pangenome msp_0109)
168 reactions.
The model file names no subsystems; reactions are grouped by the subsystem or pathway that their identifiers have in BiGG, VMH, KEGG or MetaCyc, so a group may be only a fragment of its pathway.

reaction | equation | compartment | EC | gene rule | PMID
t_Cl | Cl- [boundary] ⇌ Cl- [cytosol] | several | - | - | -
t_Sulfate | Sulfate [boundary] ⇌ Sulfate [cytosol] | several | - | - | -
t_Cu2+ | Cu2+ [boundary] ⇌ Cu2+ [cytosol] | several | - | - | -
t_Mg | Mg [boundary] ⇌ Mg [cytosol] | several | - | - | -
t_Ca2+ | Ca2+ [boundary] ⇌ Ca2+ [cytosol] | several | - | - | -
t_NH3 | NH3 [boundary] ⇌ NH3 [cytosol] | several | - | - | -
t_H2O | H2O [boundary] ⇌ H2O [cytosol] | several | - | - | -
t_Biomass | Biomass [boundary] ⇌ Biomass [cytosol] | several | - | - | -
t_Butyrate | Butyrate [boundary] ⇌ Butyrate [cytosol] | several | - | - | -
t_D-Lactate | D-Lactate [boundary] ⇌ D-Lactate [cytosol] | several | - | - | -
t_Ethanol | Ethanol [boundary] ⇌ Ethanol [cytosol] | several | - | - | -
t_Formate | Formate [boundary] ⇌ Formate [cytosol] | several | - | - | -
t_H2 | H2 [boundary] ⇌ H2 [cytosol] | several | - | - | -
t_L-Lactate | L-Lactate [boundary] ⇌ L-Lactate [cytosol] | several | - | - | -
t_Nitrite | Nitrite [boundary] ⇌ Nitrite [cytosol] | several | - | - | -
t_Phosphate | Phosphate [boundary] ⇌ Phosphate [cytosol] | several | - | - | -
t_Propionate | Propionate [boundary] ⇌ Propionate [cytosol] | several | - | - | -
t_O2 | O2 [boundary] ⇌ O2 [cytosol] | several | - | - | -
t_D-Glucose | D-Glucose [boundary] ⇌ D-Glucose [cytosol] | several | - | - | -
t_CO2 | CO2 [boundary] ⇌ CO2 [cytosol] | several | - | - | -
t_Acetate | Acetate [boundary] ⇌ Acetate [cytosol] | several | - | - | -
t_Succinate | Succinate [boundary] ⇌ Succinate [cytosol] | several | - | - | -
t_(S,S)-2,3-Butanediol | (S,S)-2,3-Butanediol [boundary] ⇌ (S,S)-2,3-Butanediol [cytosol] | several | - | - | -
t_H2S | H2S [boundary] ⇌ H2S [cytosol] | several | - | - | -
t_Fe2 | Fe2+ [boundary] ⇌ Fe2+ [cytosol] | several | - | - | -
t_fe3 | fe3 [boundary] ⇌ fe3 [cytosol] | several | - | - | -
t_Acetaldehyde | Acetaldehyde [boundary] ⇌ Acetaldehyde [cytosol] | several | - | - | -
t_Adenosine | Adenosine [boundary] ⇌ Adenosine [cytosol] | several | - | - | -
t_Allantoin | Allantoin [boundary] ⇌ Allantoin [cytosol] | several | - | - | -
t_AMP | AMP [boundary] ⇌ AMP [cytosol] | several | - | - | -
t_Amylotriose | Amylotriose [boundary] ⇌ Amylotriose [cytosol] | several | - | - | -
t_BIOT | BIOT [boundary] ⇌ BIOT [cytosol] | several | - | - | -
t_Choline | Choline [boundary] ⇌ Choline [cytosol] | several | - | - | -
t_Cytidine | Cytidine [boundary] ⇌ Cytidine [cytosol] | several | - | - | -
t_Cytosine | Cytosine [boundary] ⇌ Cytosine [cytosol] | several | - | - | -
t_DAlanine | D-Alanine [boundary] ⇌ D-Alanine [cytosol] | several | - | - | -
t_Deoxyadenosine | Deoxyadenosine [boundary] ⇌ Deoxyadenosine [cytosol] | several | - | - | -
t_Deoxycytidine | Deoxycytidine [boundary] ⇌ Deoxycytidine [cytosol] | several | - | - | -
t_Deoxyguanosine | Deoxyguanosine [boundary] ⇌ Deoxyguanosine [cytosol] | several | - | - | -
t_Deoxyinosine | Deoxyinosine [boundary] ⇌ Deoxyinosine [cytosol] | several | - | - | -
t_Deoxyuridine | Deoxyuridine [boundary] ⇌ Deoxyuridine [cytosol] | several | - | - | -
t_DRibose | D-Ribose [boundary] ⇌ D-Ribose [cytosol] | several | - | - | -
t_DSerine | D-Serine [boundary] ⇌ D-Serine [cytosol] | several | - | - | -
t_Glycerol | Glycerol [boundary] ⇌ Glycerol [cytosol] | several | - | - | -
t_GSH | GSH [boundary] ⇌ GSH [cytosol] | several | - | - | -
t_Guanine | Guanine [boundary] ⇌ Guanine [cytosol] | several | - | - | -
t_H2S2O3 | H2S2O3 [boundary] ⇌ H2S2O3 [cytosol] | several | - | - | -
t_Heme | Heme [boundary] ⇌ Heme [cytosol] | several | - | - | -
t_Homocysteine | Homocysteine [boundary] ⇌ Homocysteine [cytosol] | several | - | - | -
t_HYXN | HYXN [boundary] ⇌ HYXN [cytosol] | several | - | - | -
t_Inosine | Inosine [boundary] ⇌ Inosine [cytosol] | several | - | - | -
t_LACT | LACT [boundary] ⇌ LACT [cytosol] | several | - | - | -
t_LAlanine | L-Alanine [boundary] ⇌ L-Alanine [cytosol] | several | - | - | -
t_LArabinose | L-Arabinose [boundary] ⇌ L-Arabinose [cytosol] | several | - | - | -
t_LArginine | L-Arginine [boundary] ⇌ L-Arginine [cytosol] | several | - | - | -
t_LAsparagine | L-Asparagine [boundary] ⇌ L-Asparagine [cytosol] | several | - | - | -
t_LAspartate | L-Aspartate [boundary] ⇌ L-Aspartate [cytosol] | several | - | - | -
t_LCysteine | L-Cysteine [boundary] ⇌ L-Cysteine [cytosol] | several | - | - | -
t_LGlutamate | L-Glutamate [boundary] ⇌ L-Glutamate [cytosol] | several | - | - | -
t_LGlutamine | L-Glutamine [boundary] ⇌ L-Glutamine [cytosol] | several | - | - | -
t_LHistidine | L-Histidine [boundary] ⇌ L-Histidine [cytosol] | several | - | - | -
t_LInositol | L-Inositol [boundary] ⇌ L-Inositol [cytosol] | several | - | - | -
t_LIsoleucine | L-Isoleucine [boundary] ⇌ L-Isoleucine [cytosol] | several | - | - | -
t_LLeucine | L-Leucine [boundary] ⇌ L-Leucine [cytosol] | several | - | - | -
t_LLysine | L-Lysine [boundary] ⇌ L-Lysine [cytosol] | several | - | - | -
t_LMethionine | L-Methionine [boundary] ⇌ L-Methionine [cytosol] | several | - | - | -
t_LPhenylalanine | L-Phenylalanine [boundary] ⇌ L-Phenylalanine [cytosol] | several | - | - | -
t_LThreonine | L-Threonine [boundary] ⇌ L-Threonine [cytosol] | several | - | - | -
t_LTryptophan | L-Tryptophan [boundary] ⇌ L-Tryptophan [cytosol] | several | - | - | -
t_LTyrosine | L-Tyrosine [boundary] ⇌ L-Tyrosine [cytosol] | several | - | - | -
t_LValine | L-Valine [boundary] ⇌ L-Valine [cytosol] | several | - | - | -
t_Maltose | Maltose [boundary] ⇌ Maltose [cytosol] | several | - | - | -
t_Niacin | Niacin [boundary] ⇌ Niacin [cytosol] | several | - | - | -
t_Ornithine | Ornithine [boundary] ⇌ Ornithine [cytosol] | several | - | - | -
t_PPi | PPi [boundary] ⇌ PPi [cytosol] | several | - | - | -
t_Pyridoxol | Pyridoxol [boundary] ⇌ Pyridoxol [cytosol] | several | - | - | -
t_XAN | XAN [boundary] ⇌ XAN [cytosol] | several | - | - | -
t_(R)3Hydroxybutanoate | (R)-3-Hydroxybutanoate [boundary] ⇌ (R)-3-Hydroxybutanoate [cytosol] | several | - | - | -
t_1,3Propanediol | 1,3-Propanediol [boundary] ⇌ 1,3-Propanediol [cytosol] | several | - | - | -
t_5Deoxyadenosine | 5'-Deoxyadenosine [boundary] ⇌ 5'-Deoxyadenosine [cytosol] | several | - | - | -
t_Acetoacetate | Acetoacetate [boundary] ⇌ Acetoacetate [cytosol] | several | - | - | -
t_BET | BET [boundary] ⇌ BET [cytosol] | several | - | - | -
t_Calomide | Calomide [boundary] ⇌ Calomide [cytosol] | several | - | - | -
t_Cbl | Cbl [boundary] ⇌ Cbl [cytosol] | several | - | - | -
t_Citrate | Citrate [boundary] ⇌ Citrate [cytosol] | several | - | - | -
t_CysGly | Cys-Gly [boundary] ⇌ Cys-Gly [cytosol] | several | - | - | -
t_Dulcose | Dulcose [boundary] ⇌ Dulcose [cytosol] | several | - | - | -
t_Glycine | Glycine [boundary] ⇌ Glycine [cytosol] | several | - | - | -
t_Glycolaldehyde | Glycolaldehyde [boundary] ⇌ Glycolaldehyde [cytosol] | several | - | - | -
t_LProline | L-Proline [boundary] ⇌ L-Proline [cytosol] | several | - | - | -
t_Maltohexaose | Maltohexaose [boundary] ⇌ Maltohexaose [cytosol] | several | - | - | -
t_Methanol | Methanol [boundary] ⇌ Methanol [cytosol] | several | - | - | -
t_NAcetylDglucosamine | N-Acetyl-D-glucosamine [boundary] ⇌ N-Acetyl-D-glucosamine [cytosol] | several | - | - | -
t_PM | PM [boundary] ⇌ PM [cytosol] | several | - | - | -
t_Putrescine | Putrescine [boundary] ⇌ Putrescine [cytosol] | several | - | - | -
t_Pyridoxal | Pyridoxal [boundary] ⇌ Pyridoxal [cytosol] | several | - | - | -
t_Riboflavin | Riboflavin [boundary] ⇌ Riboflavin [cytosol] | several | - | - | -
t_Salicin | Salicin [boundary] ⇌ Salicin [cytosol] | several | - | - | -
t_Sorbitol | Sorbitol [boundary] ⇌ Sorbitol [cytosol] | several | - | - | -
t_Spermidine | Spermidine [boundary] ⇌ Spermidine [cytosol] | several | - | - | -
t_Sucrose | Sucrose [boundary] ⇌ Sucrose [cytosol] | several | - | - | -
t_Taurine | Taurine [boundary] ⇌ Taurine [cytosol] | several | - | - | -
t_Thiamin | Thiamin [boundary] ⇌ Thiamin [cytosol] | several | - | - | -
t_Thyminose | Thyminose [boundary] ⇌ Thyminose [cytosol] | several | - | - | -
t_TRHL | TRHL [boundary] ⇌ TRHL [cytosol] | several | - | - | -
t_Uracil | Uracil [boundary] ⇌ Uracil [cytosol] | several | - | - | -
t_Uridine | Uridine [boundary] ⇌ Uridine [cytosol] | several | - | - | -
t_Ursin | Ursin [boundary] ⇌ Ursin [cytosol] | several | - | - | -
t_Mn2+ | Mn2+ [boundary] ⇌ Mn2+ [cytosol] | several | - | - | -
t_Formaldehyde | Formaldehyde [boundary] ⇌ Formaldehyde [cytosol] | several | - | - | -
t_Fumarate | Fumarate [boundary] ⇌ Fumarate [cytosol] | several | - | - | -
t_Oxidized glutathione | Oxidized glutathione [boundary] ⇌ Oxidized glutathione [cytosol] | several | - | - | -
t_Adenine | Adenine [boundary] ⇌ Adenine [cytosol] | several | - | - | -
t_Nicotinamide | Nicotinamide [boundary] ⇌ Nicotinamide [cytosol] | several | - | - | -
t_4-Hydroxybenzoate | 4-Hydroxybenzoate [boundary] ⇌ 4-Hydroxybenzoate [cytosol] | several | - | - | -
t_Co2+ | Co2+ [boundary] ⇌ Co2+ [cytosol] | several | - | - | -
t_D-Arabinose | D-Arabinose [boundary] ⇌ D-Arabinose [cytosol] | several | - | - | -
t_D-Glutamate | D-Glutamate [boundary] ⇌ D-Glutamate [cytosol] | several | - | - | -
t_Nitrate | Nitrate [boundary] ⇌ Nitrate [cytosol] | several | - | - | -
t_Chorismate | Chorismate [boundary] ⇌ Chorismate [cytosol] | several | - | - | -
t_Folate | Folate [boundary] ⇌ Folate [cytosol] | several | - | - | -
t_N-Acetyl-D-mannosamine | N-Acetyl-D-mannosamine [boundary] ⇌ N-Acetyl-D-mannosamine [cytosol] | several | - | - | -
t_Siroheme | Siroheme [boundary] ⇌ Siroheme [cytosol] | several | - | - | -
t_Menaquinone 7 | Menaquinone 7 [boundary] ⇌ Menaquinone 7 [cytosol] | several | - | - | -
NADH dehydrogenase (menaquinone-7 & 4 protons) | NADH [cytosol] + 5 H+ [cytosol] + Menaquinone 7 [cytosol] → NAD [cytosol] + mql7 [cytosol] + 4 H+ [extracellularC] | several | 1.6.5.3 | - | -
NADH dehydrogenase (Menaquinone 7 & 2 protons) | NADH [cytosol] + 3 H+ [cytosol] + Menaquinone 7 [cytosol] → NAD [cytosol] + mql7 [cytosol] + 2 H+ [extracellularC] | several | - | - | -
t_2-Demethylmenaquinone 8 | 2-Demethylmenaquinone 8 [boundary] ⇌ 2-Demethylmenaquinone 8 [cytosol] | several | - | - | -
NADH dehydrogenase (demethylmenaquinone-8 & 3 protons) (periplasm) | NADH [cytosol] + 2-Demethylmenaquinone 8 [cytosol] + H+ [extracellularC] → NAD [cytosol] + 2-Demethylmenaquinol 8 [cytosol] | several | 1.6.5.3 | - | -
NADH dehydrogenase (demethylmenaquinone-8 & 2.8 protons) | NADH [cytosol] + 3.8 H+ [cytosol] + 2-Demethylmenaquinone 8 [cytosol] → NAD [cytosol] + 2-Demethylmenaquinol 8 [cytosol] + 2.8 H+ [extracellularC] | several | 1.6.5.3 | - | -
t_Menaquinone 8 | Menaquinone 8 [boundary] ⇌ Menaquinone 8 [cytosol] | several | - | - | -
NADH dehydrogenase (menaquinone-8 & 3 protons) (periplasm) | NADH [cytosol] + 4 H+ [cytosol] + Menaquinone 8 [cytosol] → NAD [cytosol] + Menaquinol 8 [cytosol] + 3 H+ [extracellularC] | several | 1.6.5.3 | - | -
NADH dehydrogenase (menaquinone-8 & 2 protons) | NADH [cytosol] + 3 H+ [cytosol] + Menaquinone 8 [cytosol] → NAD [cytosol] + Menaquinol 8 [cytosol] + 2 H+ [extracellularC] | several | 1.6.5.3 | - | -
t_Ubiquinone-8 | Ubiquinone-8 [boundary] ⇌ Ubiquinone-8 [cytosol] | several | - | - | -
t_2-Oxobutyrate | 2-Oxobutyrate [boundary] ⇌ 2-Oxobutyrate [cytosol] | several | - | - | -
t_3MOP | 3MOP [boundary] ⇌ 3MOP [cytosol] | several | - | - | -
t_Neu5Ac | Neu5Ac [boundary] ⇌ Neu5Ac [cytosol] | several | - | - | -
t_Glycerol-3-phosphate | Glycerol-3-phosphate [boundary] ⇌ Glycerol-3-phosphate [cytosol] | several | - | - | -
t_H+ | H+ [boundary] ⇌ H+ [cytosol] | several | - | - | -
t_indol | indol [boundary] ⇌ indol [cytosol] | several | - | - | -
t_Nicotinamide ribonucleotide | Nicotinamide ribonucleotide [boundary] ⇌ Nicotinamide ribonucleotide [cytosol] | several | - | - | -
t_PAN | PAN [boundary] ⇌ PAN [cytosol] | several | - | - | -
t_Pyridoxal phosphate | Pyridoxal phosphate [boundary] ⇌ Pyridoxal phosphate [cytosol] | several | - | - | -
t_Zn2+ | Zn2+ [boundary] ⇌ Zn2+ [cytosol] | several | - | - | -
t_1,2-Diacyl-sn-glycerol dioctadecanoyl | 1,2-Diacyl-sn-glycerol dioctadecanoyl [boundary] ⇌ 1,2-Diacyl-sn-glycerol dioctadecanoyl [cytosol] | several | - | - | -
t_meso-2,6-Diaminopimelate | meso-2,6-Diaminopimelate [boundary] ⇌ meso-2,6-Diaminopimelate [cytosol] | several | - | - | -
t_L-Serine | L-Serine [boundary] ⇌ L-Serine [cytosol] | several | - | - | -
t_D-Fructose | D-Fructose [boundary] ⇌ D-Fructose [cytosol] | several | - | - | -
t_D-Mannose | D-Mannose [boundary] ⇌ D-Mannose [cytosol] | several | - | - | -
t_Oxalate | Oxalate [boundary] ⇌ Oxalate [cytosol] | several | - | - | -
t_beta D-Galactose | beta D-Galactose [boundary] ⇌ beta D-Galactose [cytosol] | several | - | - | -
t_L-Fucose | L-Fucose [boundary] ⇌ L-Fucose [cytosol] | several | - | - | -
t_Arabinan | Arabinan [boundary] ⇌ Arabinan [cytosol] | several | - | - | -
t_Starch | Starch [boundary] ⇌ Starch [cytosol] | several | - | - | -
t_octanoate | octanoate [boundary] ⇌ octanoate [cytosol] | several | - | - | -
t_Melibiose | Melibiose [boundary] ⇌ Melibiose [cytosol] | several | - | - | -
t_Linolenate | Linolenate [boundary] ⇌ Linolenate [cytosol] | several | - | - | -
t_Amylose | Amylose [boundary] ⇌ Amylose [cytosol] | several | - | - | -
t_Linoleate | Linoleate [boundary] ⇌ Linoleate [cytosol] | several | - | - | -
t_Raffinose_Melitose | Melitose [boundary] ⇌ Melitose [cytosol] | several | - | - | -
t_Isovaleric_acid | Isovaleric acid [boundary] ⇌ Isovaleric acid [cytosol] | several | - | - | -
t_H2O2 | H2O2 [boundary] ⇌ H2O2 [cytosol] | several | - | - | -
t_Nitric_oxide | NO [boundary] ⇌ NO [cytosol] | several | - | - | -
NADH dehydrogenase (ubiquinone-8 & 3 protons) (periplasm) | NADH [cytosol] + 4 H+ [cytosol] + Ubiquinone-8 [cytosol] → NAD [cytosol] + Ubiquinol-8 [cytosol] + 3 H+ [extracellularC] | several | 1.6.5.3 | - | -
NADH:ubiquinone oxidoreductase | QH2 [cytosol] → Q [cytosol] + 2 H+ [extracellularC] | several | 1.6.5.3, 1.6.99.3 | - | -
NADH dehydrogenase (ubiquinone-8 & 4 protons) | NADH [cytosol] + 5 H+ [cytosol] + Ubiquinone-8 [cytosol] → NAD [cytosol] + Ubiquinol-8 [cytosol] + 4 H+ [extracellularC] | several | 1.6.5.3 | - | -
NADH dehydrogenase (methylmenaquinone-7 & 4 protons) | NADH [cytosol] + 5 H+ [cytosol] + methylmenaquinone 7 [cytosol] → NAD [cytosol] + methymenaquinol 7 [cytosol] + 4 H+ [extracellularC] | several | 1.6.5.3 | - | -
NADH dehydrogenase (ubiquinone-8 & 3.5 protons) | NADH [cytosol] + 4.5 H+ [cytosol] + Ubiquinone-8 [cytosol] → NAD [cytosol] + Ubiquinol-8 [cytosol] + 3.5 H+ [extracellularC] | several | 1.6.5.3 | - | -
t_Sulfite | Sulfite [boundary] ⇌ Sulfite [cytosol] | several | - | - | -